# Sphingolipid metabolism - Vibrio cholerae O1 El Tor MS6
KEGG pathway vcs00600
Organism: Vibrio cholerae O1 El Tor MS6 (Prokaryotes > Bacteria > other Gammaproteobacteria > Vibrio)
Projected from a reference pathway through KEGG orthologs, so not all of it need apply to this organism.
Class: Metabolism > Lipid metabolism

Reactions:
  Digalactosylceramide => Galactosylceramide. Digalactosylceramide + H2O <=> Galactosylceramide + D-Galactose (R04019, EC 3.2.1.22). Catalysed by alpha-galactosidase: MS6_1470.
  Lactosylceramide => Glucosylceramide. Lactosylceramide + H2O <=> Glucosylceramide + D-Galactose (R03355, EC 3.2.1.23). Catalysed by beta-galactosidase: MS6_2072.
  Gangliotriaosylceramide-II3 sulfate => Lactosylceramide sulfate. Gangliotriaosylceramide-II3 sulfate + H2O <=> Lactosylceramide sulfate + N-Acetyl-D-galactosamine (R12963, EC 3.2.1.52). Catalysed by hexosaminidase: MS6_0431, MS6_1965.
  GM4 => Galactosylceramide. Galactosylceramide + N-Acetylneuraminate <=> GM4 + H2O (R04018, EC 3.2.1.18). Catalysed by sialidase: MS6_1556.
  Globoside => alpha-D-Galactosyl-(1->4)-beta-D-galactosyl-(1->4)-beta-D-glucosyl-(1<->1)-ceramide. alpha-D-Galactosyl-(1->4)-beta-D-galactosyl-(1->4)-beta-D-glucosyl-(1<->1)-ceramide + N-Acetyl-D-galactosamine <=> Globoside + H2O (R04184, EC 3.2.1.52). Catalysed by hexosaminidase: MS6_0431, MS6_1965.
  alpha-D-Galactosyl-(1->4)-beta-D-galactosyl-(1->4)-beta-D-glucosyl-(1<->1)-ceramide => Lactosylceramide. alpha-D-Galactosyl-(1->4)-beta-D-galactosyl-(1->4)-beta-D-glucosyl-(1<->1)-ceramide + H2O <=> D-Galactose + Lactosylceramide (R03618, EC 3.2.1.22). Catalysed by alpha-galactosidase: MS6_1470.
  N-Acetyl-D-galactosaminyl-(N-acetylneuraminyl)-D-galactosyl-D-glucosylceramide => GM3. N-Acetyl-D-galactosaminyl-(N-acetylneuraminyl)-D-galactosyl-D-glucosylceramide + H2O <=> GM3 + N-Acetyl-D-galactosamine (R04586, EC 3.2.1.52). Catalysed by hexosaminidase: MS6_0431, MS6_1965.
  GA2 => Lactosylceramide. GA2 + H2O <=> Lactosylceramide + N-Acetyl-D-galactosamine (R03492, EC 3.2.1.52). Catalysed by hexosaminidase: MS6_0431, MS6_1965.
